Starch and sucrose metabolism in Desulfitobacterium hafniense Y51
Subsystem of AGORA2 Desulfitobacterium hafniense Y51, a genome-scale metabolic model of Desulfitobacterium hafniense Y51, version 2.01. It holds 6 reactions and 3 genes.

reaction | equation | compartment | EC | gene rule | PMID
AMALT1: Amylomaltase (maltotriose) | Maltose + maltotriose -> D-glucose + Maltotetraose | cytosol | 2.4.1.25 | DSY_RS10850 | -
AMALT2: Amylomaltase (maltotetraose) | Maltose + Maltotetraose -> D-glucose + maltopentaose | cytosol | 2.4.1.25 | DSY_RS10850 | -
AMALT3: Amylomaltase (maltopentaose) | Maltose + maltopentaose -> D-glucose + Maltohexaose | cytosol | 2.4.1.25 | DSY_RS10850 | -
AMALT4: Amylomaltase (maltohexaose) | Maltose + Maltohexaose -> D-glucose + maltoheptaose | cytosol | 2.4.1.25 | DSY_RS10850 | -
GLCS1: glycogen synthase (ADPGlc) | ADP alpha-D-glucoside(2-) -> ADP + Glycogen + H+ | cytosol | 2.4.1.21 | DSY_RS10855 | -
GLCP: glycogen phosphorylase | Glycogen + phosphate -> D-Glucose 1-phosphate | cytosol | - | DSY_RS10870 | -